A KEGG organism pathway
Organism: Pasteurella multocida subsp. multocida Pm70 (Prokaryotes > Bacteria > other Gammaproteobacteria > Pasteurella)
Genes are placed on KEGG's reference pathway by orthology. The organism may not use every step.

## Genes
* rpoB (PM1737): RpoB [K03043; EC 2.7.7.6]
* rpoC (PM1736): RpoC [K03046; EC 2.7.7.6]
* rpoA (PM1390): RpoA [K03040; EC 2.7.7.6]
* rpoZ (PM0921): RpoZ [K03060; EC 2.7.7.6]

The pathway described above: RNA polymerase - Pasteurella multocida subsp. multocida Pm70
KEGG pathway pmu03020
Class: Genetic Information Processing > Transcription
